17485 (SBRG/Pseudomonas_putida_GEMs): Valine, leucine, and isoleucine metabolism
Organism: an organism or community that the file does not name
19 reactions and 21 genes.
The model file names no subsystems; reactions are grouped by the subsystem or pathway that their identifiers have in BiGG, VMH, KEGG or MetaCyc, so a group may be only a fragment of its pathway.

reaction | equation | compartment | EC | gene rule | PMID
3AIBT2: L 3 aminoisobutyrate transaminase | L-Alanine + (S)-Methylmalonate semialdehyde ⇌ L-3-Amino-isobutanoate + Pyruvate | cytosol | 2.6.1.22 | PP_0596 | -
ACHBS: 2 aceto 2 hydroxybutanoate synthase | 2-Oxobutanoate + H+ + Pyruvate → (S)-2-Aceto-2-hydroxybutanoate + CO2 | cytosol | 2.2.1.6 | PP_4679 and PP_4680 | -
KARA2: ketol acid reductoisomerase 2 Acetolactate | (S)-2-Aceto-2-hydroxybutanoate + H+ + NADPH ⇌ (R)-2,3-Dihydroxy-3-methylpentanoate + NADP+ | cytosol | 1.1.1.86 | PP_4678 | -
DHAD2: Dihydroxy acid dehydratase 2 3 dihydroxy 3 methylpentanoate | (R)-2,3-Dihydroxy-3-methylpentanoate → (S)-3-Methyl-2-oxopentanoate + H2O | cytosol | 4.2.1.9 | PP_5128 | -
ILETA: isoleucine transaminase | 2-Oxoglutarate + L-Isoleucine ⇌ (S)-3-Methyl-2-oxopentanoate + L-Glutamate | cytosol | 2.6.1.42 | PP_3511 | -
LEUTA: leucine transaminase | 2-Oxoglutarate + L-Leucine ⇌ 4-Methyl-2-oxopentanoate + L-Glutamate | cytosol | 2.6.1.6 | PP_3511 or 12633_00397 | -
VALTA: valine transaminase | 2-Oxoglutarate + L-Valine ⇌ 3-Methyl-2-oxobutanoate + L-Glutamate | cytosol | 2.6.1.42 | PP_3511 | -
IPPS: 2 isopropylmalate synthase | 3-Methyl-2-oxobutanoate + Acetyl-CoA + H2O → 3-Carboxy-3-hydroxy-4-methylpentanoate + CoA + H+ | cytosol | 4.1.3.12 | PP_1025 or 12633_01047 | -
IPPMIb: 2 isopropylmalate hydratase | 2-Isopropylmaleate + H2O ⇌ 3-Carboxy-3-hydroxy-4-methylpentanoate | cytosol | 4.2.1.33 | PP_1985 and PP_1986 | -
VALDHr: Valine dehydrogenase | H2O + NAD+ + L-Valine ⇌ 3-Methyl-2-oxobutanoate + H+ + NADH + Ammonium | cytosol | 1.4.1.9 | PP_4617 | -
ACLS: acetolactate synthase | H+ + 2 Pyruvate → (S)-2-Acetolactate + CO2 | cytosol | 4.1.3.18 | (PP_4679 and PP_4680) or 12633_02608 or 12633_04270 or 12633_04710 | -
KARA1: ketol acid reductoisomerase 2 3 dihydroxy 3 methylbutanoate | (R)-2,3-Dihydroxy-3-methylbutanoate + NADP+ ⇌ (S)-2-Acetolactate + H+ + NADPH | cytosol | 1.1.1.86 | PP_4678 | -
3HBCOAHL: 3 hydroxyisobutyryl CoA hydrolase | (S)-3-Hydroxyisobutyryl-CoA + H2O → 3-Hydroxy-2-methylpropanoate + CoA + H+ | cytosol | 3.1.2.4 | - | -
ACOADH2: acyl CoA dehydrogenase Isobutiryl CoA | 2 Isobutyryl-CoA + O2 → 2 2-Methylprop-2-enoyl-CoA + 2 H2O | cytosol | 1.3.99.2 | - | -
DHAD1: dihydroxy acid dehydratase 2 3 dihydroxy 3 methylbutanoate | (R)-2,3-Dihydroxy-3-methylbutanoate → 3-Methyl-2-oxobutanoate + H2O | cytosol | 4.2.1.9 | PP_5128 or 12633_05246 | -
IPMD: 3 isopropylmalate dehydrogenase | 3-Carboxy-2-hydroxy-4-methylpentanoate + NAD+ → 3-Carboxy-4-methyl-2-oxopentanoate + H+ + NADH | cytosol | 1.1.1.85 | PP_1988 | -
OMCDC: 2 Oxo 4 methyl 3 carboxypentanoate decarboxylation | 3-Carboxy-4-methyl-2-oxopentanoate + H+ → 4-Methyl-2-oxopentanoate + CO2 | cytosol | 1.1.1.85 | PP_s0001 | -
IPPMIa: 3 isopropylmalate dehydratase | 3-Carboxy-2-hydroxy-4-methylpentanoate ⇌ 2-Isopropylmaleate + H2O | cytosol | 4.2.1.33 | (PP_1985 and PP_1986) or 12633_01506 or 12633_01507 | -
IVCS: Isovaleryl CoA synthetase | 3-Methylbutanoic acid + ATP + CoA → AMP + Isovaleryl-CoA + Diphosphate | cytosol | - | PP_4063 | -